SRR9275057.asm1 (Gibbons-Lab/2021_microbiome_course_data): Arginine and proline metabolism
Organism: an organism or community that the file does not name
40 reactions and 24 genes.
The model file names no subsystems; reactions are grouped by the subsystem or pathway that their identifiers have in BiGG, VMH, KEGG or MetaCyc, so a group may be only a fragment of its pathway.

1. Acetylglutamate kinase, EC 2.7.2.8
   N-Acetyl-L-glutamate + ATP => N-Acetyl-L-glutamyl 5-phosphate + ADP  (cytosol)
   Genes: k141_111_101

2. N-acetyl-g-glutamyl-phosphate reductase, EC 1.2.1.38
   N-Acetyl-L-glutamate 5-semialdehyde + NADP+ + Phosphate <=> N-Acetyl-L-glutamyl 5-phosphate + H+ + NADPH  (cytosol)
   Genes: k141_161_20

3. Acetylornithine transaminase, EC 2.6.1.11
   N2-Acetyl-L-ornithine + 2-Oxoglutarate <=> N-Acetyl-L-glutamate 5-semialdehyde + L-Glutamate  (cytosol)
   Genes: k141_161_19 or k141_79_54

4. Glutamate 5-kinase, EC 2.7.2.11
   ATP + L-Glutamate => ADP + L-Glutamate 5-phosphate  (cytosol)
   Genes: k141_93_10 or k141_93_11

5. Glutamate-5-semialdehyde dehydrogenase, EC 1.2.1.41
   L-Glutamate 5-phosphate + H+ + NADPH => L-Glutamate 5-semialdehyde + NADP+ + Phosphate  (cytosol)
   Genes: k141_93_11

6. L-glutamate 5-semialdehyde dehydratase (spontaneous)
   L-Glutamate 5-semialdehyde => 1-Pyrroline-5-carboxylate + H2O + H+  (cytosol)
   Genes: none (spontaneous)

7. 1-pyrroline-5-carboxylate dehydrogenase, EC 1.2.1.88, 1.5.1.12
   1-Pyrroline-5-carboxylate + 2 H2O + NAD+ => L-Glutamate + H+ + NADH  (cytosol)
   Genes: k141_121_59

8. Ornithine transaminase, EC 2.6.1.13
   2-Oxoglutarate + Ornithine <=> L-Glutamate 5-semialdehyde + L-Glutamate  (cytosol)
   Genes: k141_161_19 or k141_79_54

9. Pyrroline-5-carboxylate reductase, EC 1.5.1.2
   1-Pyrroline-5-carboxylate + 2 H+ + NADPH => NADP+ + L-Proline  (cytosol)
   Genes: k141_161_18

10. Proline dehydrogenase, EC 1.5.-.-, 1.5.99.8
   FAD + L-Proline => 1-Pyrroline-5-carboxylate + FADH2 + H+  (cytosol)
   Genes: k141_121_59

11. Pyrroline-5-carboxylate reductase(nadh), EC 1.5.1.2, 1.5.99.8
   1-Pyrroline-5-carboxylate + 2 H+ + NADH => NAD+ + L-Proline  (cytosol)
   Genes: k141_161_18

12. Proline dehydrogenase (q8)
   L-Proline + Ubiquinone-8 => 1-Pyrroline-5-carboxylate + H+ + Ubiquinol-8  (cytosol)
   Genes: k141_121_59

13. Glutamate 5 semialdehyde dehydrogenase, EC 1.2.1.41
   L-Glutamate 5-phosphate + H+ + NADH => L-Glutamate 5-semialdehyde + NAD+ + Phosphate  (cytosol)
   Genes: k141_93_11

14. Adenosylmethionine decarboxylase, EC 4.1.1.50
   S-Adenosyl-L-methionine + H+ => S-Adenosylmethioninamine + CO2  (cytosol)
   Genes: k141_102_5

15. Spermidine synthase, EC 2.5.1.16
   S-Adenosylmethioninamine + Putrescine => 5-Methylthioadenosine + H+ + Spermidine  (cytosol)

16. Methylthioadenosine nucleosidase, EC 3.2.2.16, 3.2.2.9
   5-Methylthioadenosine + H2O => 5-Methylthio-D-ribose + Adenine  (cytosol)
   Genes: k141_53_67

17. 5-methylthioribose kinase, EC 2.7.1.100
   5-Methylthio-D-ribose + ATP => 5-Methylthio-5-deoxy-D-ribose 1-phosphate + ADP + H+  (cytosol)

18. 5-methylthioribose-1-phosphate isomerase, EC 5.3.1.23
   5-Methylthio-5-deoxy-D-ribose 1-phosphate <=> 5-Methylthio-5-deoxy-D-ribulose 1-phosphate  (cytosol)

19. 5-Methylthio-5-deoxy-D-ribulose 1-phosphate dehydratase, EC 4.2.1.109
   5-Methylthio-5-deoxy-D-ribulose 1-phosphate => 2,3-diketo-5-methylthio-1-phosphopentane + H2O  (cytosol)

20. Aminopeptidase (pro-gly)
   H2O + L-Prolinylglycine => Glycine + L-Proline  (cytosol)
   Genes: k141_132_56 or k141_135_76

21. Arginine decarboxylase, EC 4.1.1.19
   L-Arginine + H+ => Agmatine + CO2  (periplasm)
   Genes: k141_111_100

22. Carbamoyl-phosphate synthase (glutamine-hydrolysing), EC 6.3.5.5
   2 ATP + L-Glutamine + H2O + Bicarbonate => 2 ADP + Carbamoyl phosphate + L-Glutamate + 2 H+ + Phosphate  (cytosol)
   Genes: k141_50_14 or k141_50_15 or k141_90_51 or (k141_50_14 and k141_50_15) or (k141_50_14 and k141_90_51)

23. Ornithine carbamoyltransferase, EC 2.1.3.3
   Carbamoyl phosphate + Ornithine <=> L-Citrulline + H+ + Phosphate  (cytosol)
   Genes: k141_93_12

24. Argininosuccinate synthase, EC 6.3.4.5
   L-Aspartate + ATP + L-Citrulline => AMP + N(omega)-(L-Arginino)succinate + H+ + Diphosphate  (cytosol)
   Genes: k141_161_21 or k141_53_31

25. Argininosuccinate lyase, EC 4.3.2.1
   N(omega)-(L-Arginino)succinate <=> L-Arginine + Fumarate  (cytosol)
   Genes: k141_53_31

26. Arginine decarboxylase, EC 4.1.1.19
   L-Arginine + H+ => Agmatine + CO2  (cytosol)
   Genes: k141_111_100

27. L Arginine pyruvate transaminase, EC 2.6.1.84
   L-Arginine + Pyruvate <=> 2-Oxoarginine + L-Alanine  (cytosol)
   Genes: k141_69_1

28. Putrescine Transaminase, EC 2.6.1.29, 2.6.1.82
   2-Oxoglutarate + Putrescine => 4-Aminobutanal + L-Glutamate  (cytosol)
   Genes: k141_35_80

29. Aminobutyraldehyde dehydrogenase, EC 1.2.1.-, 1.2.1.19, 1.2.1.3
   4-Aminobutanal + H2O + NAD+ => 4-Aminobutanoate + 2 H+ + NADH  (cytosol)
   Genes: k141_64_50

30. 4-aminobutyrate transaminase, EC 2.6.1.19
   4-Aminobutanoate + 2-Oxoglutarate => L-Glutamate + Succinic semialdehyde  (cytosol)
   Genes: k141_35_80 or k141_79_54

31. Succinate-semialdehyde dehydrogenase (NAD), EC 1.2.1.16, 1.2.1.24
   H2O + NAD+ + Succinic semialdehyde => 2 H+ + NADH + Succinate  (cytosol)
   Genes: k141_64_50

32. Succinate-semialdehyde dehydrogenase (NADP), EC 1.2.1.16, 1.2.1.79
   H2O + NADP+ + Succinic semialdehyde => 2 H+ + NADPH + Succinate  (cytosol)
   Genes: k141_121_59 or k141_64_50

33. L erythro 4 Hydroxyglutamate2 oxoglutarate aminotransferase, EC 2.6.1.23
   2-Oxoglutarate + L erythro 4 Hydroxyglutamate => 4 Hydroxy 2 oxoglutarate + L-Glutamate  (cytosol)
   Genes: k141_151_40 or k141_160_61 or k141_69_1

34. L hydroxyproline reductase  NAD, EC 1.5.1.12, 1.5.1.2
   L 1 Pyrroline 3 hydroxy 5 carboxylate + 2 H+ + NADH => Trans 4 Hydroxy L proline + NAD+  (cytosol)
   Genes: k141_161_18

35. L hydroxyproline reductase  NADP, EC 1.5.1.12, 1.5.1.2
   L 1 Pyrroline 3 hydroxy 5 carboxylate + 2 H+ + NADPH <=> Trans 4 Hydroxy L proline + NADP+  (cytosol)
   Genes: k141_161_18

36. Trans-4-Hydroxy-L-proline:NAD+ 5-oxidoreductase Arginine and proline metabolism EC:1.5.1.2, EC 1.5.1.12
   Trans 4 Hydroxy L proline + NAD+ <=> L 1 Pyrroline 3 hydroxy 5 carboxylate + 2 H+ + NADH  (cytosol)
   Genes: k141_121_59 or k141_161_18

37. L-1-pyrroline-3-hydroxy-5-carboxylate dehydrogenase, EC 1.2.1.88, 1.5.1.12
   L 1 Pyrroline 3 hydroxy 5 carboxylate + 2 H2O + NAD+ => L erythro 4 Hydroxyglutamate + H+ + NADH  (cytosol)
   Genes: k141_121_59

38. PY5CCR
   L 1 Pyrroline 3 hydroxy 5 carboxylate + NADH + 2 H+ => Trans 4 Hydroxy L proline + NAD+  (cytosol)
   Genes: k141_161_18

39. PY5CCR2
   L 1 Pyrroline 3 hydroxy 5 carboxylate + NADPH + 2 H+ => Trans 4 Hydroxy L proline + NADP+  (cytosol)
   Genes: k141_161_18

40. PY5CDHE
   L 1 Pyrroline 3 hydroxy 5 carboxylate + 2 H2O + NADP+ => L erythro 4 Hydroxyglutamate + H+ + NADPH  (cytosol)
   Genes: k141_121_59